One subsystem of AGORA2 Escherichia coli AI27, a genome-scale metabolic model of Escherichia coli AI27, version 2.01: 4 reactions and 2 genes.

1. Coniferyl aldehyde:NADP oxidoreductase
   Coniferaldehyde + H2O + NADP+ <-> Ferulate + 2 H+ + NADPH  (cytosol)
   Genes: ECAI27_RS02880 or WP_000173200.1

2. Coniferyl aldehyde:NAD oxidoreductase
   Coniferaldehyde + H2O + NAD+ <-> Ferulate + 2 H+ + NADH  (cytosol)
   Genes: ECAI27_RS02880 or WP_000173200.1

3. sinapoyl aldehyde:NADP oxidoreductase
   H2O + NADP+ + Sinapaldehyde <-> 2 H+ + NADPH + Sinapate  (cytosol)
   Genes: ECAI27_RS02880 or WP_000173200.1

4. sinapoyl aldehyde:NAD oxidoreductase
   H2O + NAD+ + Sinapaldehyde <-> 2 H+ + NADH + Sinapate  (cytosol)
   Genes: WP_000173200.1 or ECAI27_RS02880

Genes: ECAI27_RS02880, WP_000173200.1

Subsystem: Phenylpropanoid biosynthesis